One subsystem of C_perfringens_C36 (behzadk/ParaGEM), a genome-scale metabolic model of an organism or community that the file does not name: 3 reactions and 3 genes.
The model file names no subsystems; reactions are grouped by the subsystem or pathway that their identifiers have in BiGG, VMH, KEGG or MetaCyc, so a group may be only a fragment of its pathway.

1. Adenylate kinase (Inorganic triphosphate), EC 2.7.4.3
   AMP + Inorganic triphosphate <-> ADP + Diphosphate  (cytosol)
   Genes: DSM11782_01622

2. CTP synthase  NH3, EC 6.3.4.2
   ATP + Ammonium + UTP -> ADP + CTP + 2 H+ + Phosphate  (cytosol)
   Genes: DSM11782_02175

3. 5-Methylcytosine aminohydrolase, EC 3.5.4.1
   H+ + H2O + 5-Methylcytosine <-> Ammonium + Thymine  (cytosol)
   Genes: DSM11782_01061

Subsystem: Nucleotide Metabolism